Lactobacillus rhamnosus strain CLS17 (Tjmoutinho/Lactobacillus): Peptidoglycan biosynthesis
Organism: Lacticaseibacillus rhamnosus
7 reactions and 5 genes.
The model file names no subsystems; reactions are grouped by the subsystem or pathway that their identifiers have in BiGG, VMH, KEGG or MetaCyc, so a group may be only a fragment of its pathway.

1. UDP-N-acetylmuramoyl-L-alanyl-D-glutamate:L-lysine gamma-ligase (ADP-forming), EC 6.3.2.7
   ATP + L-Lysine + UDP-N-acetylmuramoyl-L-alanyl-D-glutamate <-> ADP + Phosphate + H+ + UDP-N-acetylmuramoyl-L-alanyl-D-glutamyl-L-lysine  (cytosol)
   Genes: 47715__SBML_DOTYSBML_DOT__peg_._43

2. Undecaprenyl-diphosphate phosphohydrolase, EC 3.6.1.27
   H2O + Bactoprenyl diphosphate -> Phosphate + 2 H+ + Undecaprenylphosphate  (cytosol)
   Genes: 47715__SBML_DOTYSBML_DOT__peg_._800

3. UDPMurAc(oyl-L-Ala-D-gamma-Glu-L-Lys-D-Ala-D-Ala):undecaprenyl-phosphate phospho-N-acetylmuramoyl-pentapeptide-transferase, EC 2.7.8.13
   Undecaprenylphosphate + UDPMurAc(oyl-L-Ala-D-gamma-Glu-L-Lys-D-Ala-D-Ala) <-> UMP + MurAc(oyl-L-Ala-D-gamma-Glu-L-Lys-D-Ala-D-Ala)-diphospho- undecaprenol  (cytosol)
   Genes: 47715__SBML_DOTYSBML_DOT__peg_._905

4. UDP-N-acetylmuramoyl-L-alanyl-gamma-D-glutamyl-meso-2,6-diaminopimeloyl-D-alanyl-D-alanine:undecaprenyl-phosphate phospho-N-acetylmuramoyl-pentapeptide-transferase, EC 2.7.8.13
   Undecaprenylphosphate + UDP-N-acetylmuramoyl-L-alanyl-D-glutamyl-6-carboxy-L-lysyl-D-alanyl- D-alanine <-> UMP + Undecaprenyl-diphospho-N-acetylmuramoyl-L-alanyl-D-glutamyl-meso-2-6-diaminopimeloyl-D-alanyl-D-alanine  (cytosol)
   Genes: 47715__SBML_DOTYSBML_DOT__peg_._905

5. UDP-N-acetyl-D-glucosamine:undecaprenyl-diphospho-N-acetylmuramoyl-L-alanyl-gamma-D-glutamyl-meso-2,6-diaminopimeloyl-D-alanyl-D-alanine 4-beta-N-acetylglucosaminlytransferase, EC 2.4.1.227
   UDP-N-acetylglucosamine + Undecaprenyl-diphospho-N-acetylmuramoyl-L-alanyl-D-glutamyl-meso-2-6-diaminopimeloyl-D-alanyl-D-alanine <-> UDP + Undecaprenyl-diphospho-N-acetylmuramoyl--N-acetylglucosamine-L-ala-D-glu-meso-2-6-diaminopimeloyl-D-ala-D-ala  (cytosol)
   Genes: 47715__SBML_DOTYSBML_DOT__peg_._907

6. UDP-N-acetyl-D-glucosamine:N-acetyl-alpha-D-muramyl(oyl-L-Ala-gamma-D-Glu-L-Lys-D-Ala-D-Ala)-diphosphoundecaprenol 4-beta-N-acetylglucosaminlytransferase, EC 2.4.1.227
   UDP-N-acetylglucosamine + MurAc(oyl-L-Ala-D-gamma-Glu-L-Lys-D-Ala-D-Ala)-diphospho- undecaprenol <-> UDP + Undecaprenyl-diphospho-N-acetylmuramoyl-(N-acetylglucosamine)-L-alanyl-gamma-D-glutamyl-L-lysyl-D-alanyl-D-alanine  (cytosol)
   Genes: 47715__SBML_DOTYSBML_DOT__peg_._907

7. Undecaprenyl-diphospho-N-acetylmuramoyl-(N-acetylglucosamine)-L-alanyl-gamma-D-glutamyl-L-lysyl-D-alanyl-D-alanine:ammonia ligase (ADP-forming), EC 6.3.5.-
   ATP + NH3 + Undecaprenyl-diphospho-N-acetylmuramoyl-(N-acetylglucosamine)-L-alanyl-gamma-D-glutamyl-L-lysyl-D-alanyl-D-alanine -> ADP + Phosphate + H+ + Undecaprenyl-diphospho-N-acetylmuramoyl-(N-acetylglucosamine)-L-alanyl-D-isoglutaminyl-L-lysyl-D-alanyl-D-alanine  (cytosol)
   Genes: 47715__SBML_DOTYSBML_DOT__peg_._317